One subsystem of AGORA2 Staphylococcus aureus subsp aureus JH9, a genome-scale metabolic model of Staphylococcus aureus subsp aureus JH9, version 2.01: 5 reactions and 5 genes.

reaction | equation | compartment | EC | gene rule | PMID
acetolactate decarboxylase | (S)-2-Acetolactate + H+ → (R)-Acetoin + CO2 | cytosol | 4.1.1.5 | SAURJH9_RS14280 or SAURJH9_RS12170 | -
acetoin dehydrogenase complex | (R)-Acetoin + CoA + NAD+ ⇌ Acetaldehyde + Acetyl-CoA + H+ + NADH | cytosol | 2.3.1.190 | - | -
R R butanediol dehydrogenase | R R 2 3 Butanediol + NAD+ ⇌ (R)-Acetoin + H+ + NADH | cytosol | 1.1.1.4 | SAURJH9_RS00595 | -
acyl-CoA dehydrogenase (butanoyl-CoA) | crotonoyl-CoA(4-) + H+ + NADH ⇌ Butanoyl-CoA + NAD+ | cytosol | 1.3.8.1 | SAURJH9_RS12570 or SAURJH9_RS00840 | -
acyl-CoA dehydrogenase (hexanoyl-CoA) | H+ + trans-Hex-2-enoyl-CoA + NADH ⇌ Hexanoyl-CoA (n-C6:0CoA) + NAD+ | cytosol | 1.3.8.1 | SAURJH9_RS12570 or SAURJH9_RS00840 | -

Subsystem: Butanoate metabolism